Cardiolipin Biosynthesis CL(22:6(4Z,7Z,10Z,13Z,16Z,19Z)/18:0/20:3(11Z,14Z,17Z)/22:6(4Z,7Z,10Z,13Z,16Z,19Z)) (SMP0696322)

Organism: Rattus norvegicus
Category: Metabolite Pathway / Metabolic

Summary:
Cardiolipin (CL) is an important component of the inner mitochondrial membrane where it constitutes about 20% of the total lipid composition. It is essential for the optimal function of numerous enzymes that are involved in mitochondrial energy metabolism (Wikipedia). Cardiolipin biosynthesis occurs mainly in the mitochondria, but there also exists an alternative synthesis route for CDP-diacylglycerol that takes place in the endoplasmic reticulum. This second route may supplement this pathway. All membrane-localized enzymes are coloured dark green in the image. First, dihydroxyacetone phosphate (or glycerone phosphate) from glycolysis is used by the cytosolic enzyme glycerol-3-phosphate dehydrogenase [NAD(+)] to synthesize sn-glycerol 3-phosphate. Second, the mitochondrial outer membrane enzyme glycerol-3-phosphate acyltransferase esterifies an acyl-group to the sn-1 position of sn-glycerol 3-phosphate to form 1-acyl-sn-glycerol 3-phosphate (lysophosphatidic acid or LPA). Third, the enzyme 1-acyl-sn-glycerol-3-phosphate acyltransferase converts LPA into phosphatidic acid (PA or 1,2-diacyl-sn-glycerol 3-phosphate) by esterifying an acyl-group to the sn-2 position of the glycerol backbone. PA is then transferred to the inner mitochondrial membrane to continue cardiolipin synthesis. Fourth, magnesium-dependent phosphatidate cytidylyltransferase catalyzes the conversion of PA into CDP-diacylglycerol. Fifth, CDP-diacylglycerol--glycerol-3-phosphate 3-phosphatidyltransferase synthesizes phosphatidylglycerophosphate (PGP). Sixth, phosphatidylglycerophosphatase and protein-tyrosine phosphatase dephosphorylates PGP to form phosphatidylglycerol (PG). Last, cardiolipin synthase catalyzes the synthesis of cardiolipin by transferring a phosphatidyl group from a second CDP-diacylglycerol to PG. It requires a divalent metal cation cofactor.

References:
PMID 15057822, PMID 22673903, PMID 15489334, PMID 15632090